Reactions with no subsystem in Spiribacter salinus M19-40 (part 1 of 2)
Subsystem of KBase model GCF_000319575.2, a genome-scale metabolic model of Spiribacter salinus M19-40. It holds 198 reactions and 157 genes.

1. FACOAL160(ISO) (rxn05250_c0), EC 6.2.1.3
   ATP + CoA + fa6 => PPi + AMP + fa6coa  (cytosol)
   Genes: SPISAL_RS04335 and SPISAL_RS07430 and SPISAL_RS05140

2. isohexadecanoyl-1-acylglycerol-3-phosphate O-acyltransferase (rxn10219_c0), EC 2.3.1.51
   fa6coa + 1-isohexadecanoyl-sn-glycerol 3-phosphate => CoA + H+ + 1,2-diisohexadecanoyl-sn-glycerol 3-phosphate  (cytosol)
   Genes: SPISAL_RS00025

3. isohexadecanoyl-phosphatidate cytidylyltransferase (rxn10225_c0), EC 2.7.7.41
   CTP + 1,2-diisohexadecanoyl-sn-glycerol 3-phosphate <=> PPi + H+ + CDP-1,2-diisohexadecanoylglycerol  (cytosol)
   Genes: SPISAL_RS04565

4. isohexadecanoyl-CDPdiacylglycerol-serine O-phosphatidyltransferase (rxn10231_c0), EC 2.7.8.8
   L-Serine + CDP-1,2-diisohexadecanoylglycerol => CMP + 2 H+ + Diisohexadecanoylphosphatidylserine  (cytosol)
   Genes: SPISAL_RS02595

5. isohexadecanoyl-phosphatidylserine decarboxylase (rxn10237_c0), EC 4.1.1.65
   2 H+ + Diisohexadecanoylphosphatidylserine <=> CO2 + Diisohexadecanoylphosphatidylethanolamine  (cytosol)
   Genes: SPISAL_RS06605

6. isohexadecanoyl-CDPdiacylglycerol:sn-glycerol-3-phosphate 3-phosphatidyltransferase (rxn10264_c0), EC 2.7.8.5
   Glycerol-3-phosphate + CDP-1,2-diisohexadecanoylglycerol <=> CMP + Diisohexadecanoylphosphatidylglycerophosphate  (cytosol)
   Genes: SPISAL_RS04030

7. isohexadecanoyl-Diacylglycerol kinase (rxn10258_c0), EC 2.7.1.107
   ATP + 1,2-Diisohexadecanoyl-sn-glycerol <=> ADP + 1,2-diisohexadecanoyl-sn-glycerol 3-phosphate  (cytosol)
   Genes: SPISAL_RS03620

8. isohexadecanoyl-glycerol-3-phosphate O-acyltransferase (rxn10210_c0), EC 2.3.1.15
   Glycerol-3-phosphate + fa6coa => CoA + 1-isohexadecanoyl-sn-glycerol 3-phosphate  (cytosol)
   Genes: SPISAL_RS00555 and SPISAL_RS04170

9. 14-methyl-pentadecanoyl-ACP:[acyl-carrier-protein] transferase (rxn05456_c0), EC 2.3.1.0
   CoA + 2 H+ + 14-methyl-pentadecanoyl-ACP <=> fa6coa + ACP  (cytosol)
   Genes: SPISAL_RS04160

10. [Acyl-carrier-protein] acetyltransferase (rxn05457_c0)
   CoA + Myristoyl-ACP <=> Myristoyl-CoA + ACP  (cytosol)
   Genes: SPISAL_RS04160

11. myristoyl-glycerol-3-phosphate O-acyltransferase (rxn10203_c0), EC 2.3.1.15
   Glycerol-3-phosphate + Myristoyl-CoA => CoA + 1-tetradecanoyl-sn-glycerol 3-phosphate  (cytosol)
   Genes: SPISAL_RS00555 and SPISAL_RS04170

12. myristoyl-1-acylglycerol-3-phosphate O-acyltransferase (rxn10212_c0), EC 2.3.1.51
   H+ + Myristoyl-CoA + 1-tetradecanoyl-sn-glycerol 3-phosphate => CoA + 1,2-ditetradecanoyl-sn-glycerol 3-phosphate  (cytosol)
   Genes: SPISAL_RS00025

13. stearyl-ACP:[acyl-carrier-protein] transferase (rxn05459_c0), EC 2.3.1.3
   CoA + H+ + Octodecanoyl-ACP <=> strcoa + ACP  (cytosol)
   Genes: SPISAL_RS04160

14. stearoyl-1-acylglycerol-3-phosphate O-acyltransferase (rxn10213_c0), EC 2.3.1.51
   H+ + strcoa + 1-octadecanoyl-sn-glycerol 3-phosphate => CoA + 1,2-dioctadecanoyl-sn-glycerol 3-phosphate  (cytosol)
   Genes: SPISAL_RS00025

15. 13-methyl-tetra-decanoyl-ACP:[acyl-carrier-protein] transferase (rxn05453_c0), EC 2.3.1.0
   CoA + 2 H+ + 13-methyl-tetra-decanoyl-ACP <=> fa3coa + ACP  (cytosol)
   Genes: SPISAL_RS04160

16. isopentadecanoyl-glycerol-3-phosphate O-acyltransferase (rxn10208_c0), EC 2.3.1.15
   Glycerol-3-phosphate + fa3coa => CoA + 1-isopentadecanoyl-sn-glycerol 3-phosphate  (cytosol)
   Genes: SPISAL_RS00555 and SPISAL_RS04170

17. isopentadecanoyl-1-acylglycerol-3-phosphate O-acyltransferase (rxn10217_c0), EC 2.3.1.51
   fa3coa + 1-isopentadecanoyl-sn-glycerol 3-phosphate => CoA + H+ + 1,2-diisopentadecanoyl-sn-glycerol 3-phosphate  (cytosol)
   Genes: SPISAL_RS00025

18. isopentadecanoyl-Diacylglycerol kinase (rxn10256_c0), EC 2.7.1.107
   ATP + 1,2-Diisopentadecanoyl-sn-glycerol <=> ADP + 1,2-diisopentadecanoyl-sn-glycerol 3-phosphate  (cytosol)
   Genes: SPISAL_RS03620

19. isopentadecanoyl-phosphatidate cytidylyltransferase (rxn10223_c0), EC 2.7.7.41
   CTP + 1,2-diisopentadecanoyl-sn-glycerol 3-phosphate <=> PPi + H+ + CDP-1,2-diisopentadecanoylglycerol  (cytosol)
   Genes: SPISAL_RS04565

20. isopentadecanoyl-CDPdiacylglycerol:sn-glycerol-3-phosphate 3-phosphatidyltransferase (rxn10262_c0), EC 2.7.8.5
   Glycerol-3-phosphate + CDP-1,2-diisopentadecanoylglycerol <=> CMP + Diisopentadecanoylphosphatidylglycerophosphate  (cytosol)
   Genes: SPISAL_RS04030

21. isopentadecanoyl-CDPdiacylglycerol-serine O-phosphatidyltransferase (rxn10229_c0), EC 2.7.8.8
   L-Serine + CDP-1,2-diisopentadecanoylglycerol => CMP + 2 H+ + Diisopentadecanoylphosphatidylserine  (cytosol)
   Genes: SPISAL_RS02595

22. isopentadecanoyl-phosphatidylserine decarboxylase (rxn10235_c0), EC 4.1.1.65
   2 H+ + Diisopentadecanoylphosphatidylserine <=> CO2 + Diisopentadecanoylphosphatidylethanolamine  (cytosol)
   Genes: SPISAL_RS06605

23. 2-methylbutanoyl-CoA:[acyl-carrier-protein] transferase (rxn05358_c0), EC 2.3.1.0
   2-Methylbutyryl-CoA + ACP <=> CoA + H+ + 2-methylbutyryl-ACP  (cytosol)
   Genes: SPISAL_RS04160

24. 4-methyl-3-oxo-hexanoyl-ACP:malonyl-[acyl-carrier-protein] C-acyltransferase (decarboxylating) (rxn05359_c0), EC 2.3.1.0
   Malonyl-acyl-carrierprotein- + 2-methylbutyryl-ACP => CO2 + ACP + 4-methyl-3-oxo-hexanoyl-ACP  (cytosol)
   Genes: SPISAL_RS04165 and SPISAL_RS00195 and SPISAL_RS04145

25. 2-methylpropionyl-CoA:[acyl-carrier-protein] transferase (rxn05408_c0), EC 2.3.1.0
   Isobutyryl-CoA + ACP <=> CoA + H+ + isobutyryl-ACP  (cytosol)
   Genes: SPISAL_RS04160

26. 2-methylpropionyl-ACP:malonyl-[acyl-carrier-protein] C-acyltransferase (decarboxylating) (rxn05409_c0), EC 2.3.1.0
   Malonyl-acyl-carrierprotein- + isobutyryl-ACP => CO2 + ACP + 4-methyl-3-oxo-pentanoyl-ACP  (cytosol)
   Genes: SPISAL_RS04165 and SPISAL_RS00195 and SPISAL_RS04145

27. 14-methyl-hexa-decanoyl-ACP:[acyl-carrier-protein] transferase (rxn05452_c0), EC 2.3.1.0
   CoA + 2 H+ + 14-methyl-hexa-decanoyl-ACP <=> fa12coa + ACP  (cytosol)
   Genes: SPISAL_RS04160

28. anteisoheptadecanoyl-1-acylglycerol-3-phosphate O-acyltransferase (rxn10215_c0), EC 2.3.1.51
   fa12coa + 1-anteisoheptadecanoyl-sn-glycerol 3-phosphate => CoA + H+ + 1,2-dianteisoheptadecanoyl-sn-glycerol 3-phosphate  (cytosol)
   Genes: SPISAL_RS00025

29. anteisoheptadecanoyl-Diacylglycerol kinase (rxn10254_c0), EC 2.7.1.107
   ATP + 1,2-Dianteisoheptadecanoyl-sn-glycerol <=> ADP + 1,2-dianteisoheptadecanoyl-sn-glycerol 3-phosphate  (cytosol)
   Genes: SPISAL_RS03620

30. anteisoheptadecanoyl-phosphatidate cytidylyltransferase (rxn10221_c0), EC 2.7.7.41
   CTP + 1,2-dianteisoheptadecanoyl-sn-glycerol 3-phosphate <=> PPi + H+ + CDP-1,2-dianteisoheptadecanoylglycerol  (cytosol)
   Genes: SPISAL_RS04565

31. anteisoheptadecanoyl-CDPdiacylglycerol-serine O-phosphatidyltransferase (rxn10227_c0), EC 2.7.8.8
   L-Serine + CDP-1,2-dianteisoheptadecanoylglycerol => CMP + 2 H+ + Dianteisoheptadecanoylphosphatidylserine  (cytosol)
   Genes: SPISAL_RS02595

32. anteisoheptadecanoyl-phosphatidylserine decarboxylase (rxn10233_c0), EC 4.1.1.65
   2 H+ + Dianteisoheptadecanoylphosphatidylserine <=> CO2 + Dianteisoheptadecanoylphosphatidylethanolamine  (cytosol)
   Genes: SPISAL_RS06605

33. GramNegativeBiomass auto biomass (bio1_biomass)
   35.5403 H2O + 40.1102 ATP + 0.00309647 NAD + 0.00309647 NADP + 0.00309647 CoA + 0.00309647 FAD + 0.00309647 Pyridoxal phosphate + 0.00309647 S-Adenosyl-L-methionine + 0.219088 L-Glutamate + 0.00309647 Heme + 0.00309647 Mn2+ + 0.50987 Glycine + 0.00309647 Zn2+ + 0.427934 L-Alanine + 0.135407 GTP + 0.285438 L-Lysine + 0.200831 L-Aspartate + 0.00309647 GSH + 0.00309647 Sulfate + 0.246697 L-Arginine + 0.0841036 CTP + 0.219088 L-Glutamine + 0.179456 L-Serine + 0.00309647 TPP + 0.00309647 Cu2+ + 0.127801 L-Methionine + 0.0908319 UTP + 0.00309647 Ca2+ + 0.0472019 L-Tryptophan + 0.154519 L-Phenylalanine + 0.120677 L-Tyrosine + 0.0761465 L-Cysteine + 0.00309647 Tetrahydrofolate + 0.00309647 Cl- + 0.375389 L-Leucine + 0.0119499 dATP + 0.00309647 Putrescine + 0.0792636 L-Histidine + 0.184355 L-Proline + 0.200831 L-Asparagine + 0.00309647 Co2+ + 0.352233 L-Valine + 0.211073 L-Threonine + 0.00309647 Calomide + 0.00309647 10-Formyltetrahydrofolate + 0.00309647 K+ + 0.00309647 Riboflavin + 0.0200873 dGTP + 0.00309647 Mg + 0.00309647 Spermidine + 0.241799 L-Isoleucine + 0.00309647 5-Methyltetrahydrofolate + 0.0200873 dCTP + 0.0119499 TTP + 0.00309647 Siroheme + 0.0250106 Bactoprenyl diphosphate + 0.00309647 Fe2+ + 0.00309647 fe3 + 0.00309647 ACP + 0.00309647 2-Demethylmenaquinone 8 + 0.0250106 core oligosaccharide lipid A + 0.00309647 Menaquinone 8 + 0.010648 phosphatidylethanolamine dioctadecanoyl + 0.010648 Phosphatidylglycerol dioctadecanoyl + 0.00309647 Ubiquinone-8 + 0.0250106 Peptidoglycan polymer (n subunits) + 0.010648 Diisoheptadecanoylphosphatidylethanolamine + 0.010648 Dianteisoheptadecanoylphosphatidylethanolamine + 0.010648 Diisoheptadecanoylphosphatidylglycerol + 0.010648 Dianteisoheptadecanoylphosphatidylglycerol + 0.010648 Stearoylcardiolipin (B. subtilis) + 0.010648 Isoheptadecanoylcardiolipin (B. subtilis) + 0.010648 Anteisoheptadecanoylcardiolipin (B. subtilis) + Protein biosynthesis + DNA replication + RNA transcription => 40 ADP + 39.9969 Phosphate + 0.484592 PPi + 40 H+ + 0.00309647 Dimethylbenzimidazole + 0.00309647 Cobinamide + Biomass + 0.00309647 apo-ACP + 0.0250106 Peptidoglycan polymer (n-1 subunits)  (cytosol)

34. Peptidoglycan subunit synthesis (rxn10199_c0)
   Undecaprenyl-diphospho-N-acetylmuramoyl--N-acetylglucosamine-L-ala-D-glu-meso-2-6-diaminopimeloyl-D-ala-D-ala + Peptidoglycan polymer (n-1 subunits) <=> Bactoprenyl diphosphate + Peptidoglycan polymer (n subunits)  (cytosol)
   Genes: SPISAL_RS01400

35. anteisoheptadecanoyl-CDPdiacylglycerol:sn-glycerol-3-phosphate 3-phosphatidyltransferase (rxn10260_c0), EC 2.7.8.5
   Glycerol-3-phosphate + CDP-1,2-dianteisoheptadecanoylglycerol <=> CMP + Dianteisoheptadecanoylphosphatidylglycerophosphate  (cytosol)
   Genes: SPISAL_RS04030

36. anteisoheptadecanoyl-Phosphatidylglycerophosphate phosphohydrolase (rxn10266_c0), EC 3.1.3.27
   H2O + Dianteisoheptadecanoylphosphatidylglycerophosphate => Phosphate + H+ + Dianteisoheptadecanoylphosphatidylglycerol  (cytosol)

37. anteisoheptadecanoyl-cardiolipin synthase (rxn10338_c0)
   2 Dianteisoheptadecanoylphosphatidylglycerol <=> Glycerol + Anteisoheptadecanoylcardiolipin (B. subtilis)  (cytosol)
   Genes: SPISAL_RS06335

38. stearoyl-cardiolipin synthase (rxn10336_c0)
   2 Phosphatidylglycerol dioctadecanoyl <=> Glycerol + Stearoylcardiolipin (B. subtilis)  (cytosol)
   Genes: SPISAL_RS06335

39. isoheptadecanoyl-cardiolipin synthase (rxn10337_c0)
   2 Diisoheptadecanoylphosphatidylglycerol <=> Glycerol + Isoheptadecanoylcardiolipin (B. subtilis)  (cytosol)
   Genes: SPISAL_RS06335

40. myristoyl-cardiolipin synthase (rxn10335_c0)
   2 Phosphatidylglycerol ditetradecanoyl <=> Glycerol + Myristoylcardiolipin (B. subtilis)  (cytosol)
   Genes: SPISAL_RS06335

41. isohexadecanoyl-cardiolipin synthase (rxn10342_c0)
   2 Diisohexadecanoylphosphatidylglycerol <=> Glycerol + Isohexadecanoylcardiolipin (B. subtilis)  (cytosol)
   Genes: SPISAL_RS06335

42. isopentadecanoyl-cardiolipin synthase (rxn10340_c0)
   2 Diisopentadecanoylphosphatidylglycerol <=> Glycerol + Isopentadecanoylcardiolipin (B. subtilis)  (cytosol)
   Genes: SPISAL_RS06335

43. palmitoyl-cardiolipin synthase (rxn10334_c0)
   2 Phosphatidylglycerol dihexadecanoyl <=> Glycerol + Palmitoylcardiolipin (B. subtilis)  (cytosol)
   Genes: SPISAL_RS06335

44. isotetradecanoyl-cardiolipin synthase (rxn10339_c0)
   2 Diisotetradecanoylphosphatidylglycerol <=> Glycerol + Isotetradecanoylcardiolipin (B. subtilis)  (cytosol)
   Genes: SPISAL_RS06335

45. anteisopentadecanoyl-cardiolipin synthase (rxn10341_c0)
   2 Dianteisopentadecanoylphosphatidylglycerol <=> Glycerol + Anteisopentadecanoylcardiolipin (B. subtilis)  (cytosol)
   Genes: SPISAL_RS06335

46. anteisoheptadecanoyl-glycerol-3-phosphate O-acyltransferase (rxn10206_c0), EC 2.3.1.15
   Glycerol-3-phosphate + fa12coa => CoA + 1-anteisoheptadecanoyl-sn-glycerol 3-phosphate  (cytosol)
   Genes: SPISAL_RS00555 and SPISAL_RS04170

47. 12-methyl-tetra-decanoyl-ACP:[acyl-carrier-protein] transferase (rxn05451_c0), EC 2.3.1.0
   CoA + 2 H+ + 12-methyl-tetra-decanoyl-ACP <=> fa4coa + ACP  (cytosol)
   Genes: SPISAL_RS04160

48. anteisopentadecanoyl-glycerol-3-phosphate O-acyltransferase (rxn10209_c0), EC 2.3.1.15
   Glycerol-3-phosphate + fa4coa => CoA + 1-anteisopentadecanoyl-sn-glycerol 3-phosphate  (cytosol)
   Genes: SPISAL_RS00555 and SPISAL_RS04170

49. anteisopentadecanoyl-1-acylglycerol-3-phosphate O-acyltransferase (rxn10218_c0), EC 2.3.1.51
   fa4coa + 1-anteisopentadecanoyl-sn-glycerol 3-phosphate => CoA + H+ + 1,2-dianteisopentadecanoyl-sn-glycerol 3-phosphate  (cytosol)
   Genes: SPISAL_RS00025

50. anteisopentadecanoyl-phosphatidate cytidylyltransferase (rxn10224_c0), EC 2.7.7.41
   CTP + 1,2-dianteisopentadecanoyl-sn-glycerol 3-phosphate <=> PPi + H+ + CDP-1,2-dianteisopentadecanoylglycerol  (cytosol)
   Genes: SPISAL_RS04565

51. anteisopentadecanoyl-CDPdiacylglycerol-serine O-phosphatidyltransferase (rxn10230_c0), EC 2.7.8.8
   L-Serine + CDP-1,2-dianteisopentadecanoylglycerol => CMP + 2 H+ + Dianteisopentadecanoylphosphatidylserine  (cytosol)
   Genes: SPISAL_RS02595

52. anteisopentadecanoyl-phosphatidylserine decarboxylase (rxn10236_c0), EC 4.1.1.65
   2 H+ + Dianteisopentadecanoylphosphatidylserine <=> CO2 + Dianteisopentadecanoylphosphatidylethanolamine  (cytosol)
   Genes: SPISAL_RS06605

53. anteisopentadecanoyl-CDPdiacylglycerol:sn-glycerol-3-phosphate 3-phosphatidyltransferase (rxn10263_c0), EC 2.7.8.5
   Glycerol-3-phosphate + CDP-1,2-dianteisopentadecanoylglycerol <=> CMP + Dianteisopentadecanoylphosphatidylglycerophosphate  (cytosol)
   Genes: SPISAL_RS04030

54. anteisopentadecanoyl-Diacylglycerol kinase (rxn10257_c0), EC 2.7.1.107
   ATP + 1,2-Dianteisopentadecanoyl-sn-glycerol <=> ADP + 1,2-dianteisopentadecanoyl-sn-glycerol 3-phosphate  (cytosol)
   Genes: SPISAL_RS03620

55. 12-methyl-tridecanoyl-ACP:[acyl-carrier-protein] transferase (rxn05455_c0), EC 2.3.1.0
   CoA + 2 H+ + 12-methyl-tridecanoyl-ACP <=> fa1coa + ACP  (cytosol)
   Genes: SPISAL_RS04160

56. isotetradecanoyl-1-acylglycerol-3-phosphate O-acyltransferase (rxn10216_c0), EC 2.3.1.51
   fa1coa + 1-isotetradecanoyl-sn-glycerol 3-phosphate => CoA + H+ + 1,2-diisotetradecanoyl-sn-glycerol 3-phosphate  (cytosol)
   Genes: SPISAL_RS00025

57. isotetradecanoyl-phosphatidate cytidylyltransferase (rxn10222_c0), EC 2.7.7.41
   CTP + 1,2-diisotetradecanoyl-sn-glycerol 3-phosphate <=> PPi + H+ + CDP-1,2-diisotetradecanoylglycerol  (cytosol)
   Genes: SPISAL_RS04565

58. isotetradecanoyl-CDPdiacylglycerol-serine O-phosphatidyltransferase (rxn10228_c0), EC 2.7.8.8
   L-Serine + CDP-1,2-diisotetradecanoylglycerol => CMP + 2 H+ + Diisotetradecanoylphosphatidylserine  (cytosol)
   Genes: SPISAL_RS02595

59. isotetradecanoyl-phosphatidylserine decarboxylase (rxn10234_c0), EC 4.1.1.65
   2 H+ + Diisotetradecanoylphosphatidylserine <=> CO2 + Diisotetradecanoylphosphatidylethanolamine  (cytosol)
   Genes: SPISAL_RS06605

60. isotetradecanoyl-CDPdiacylglycerol:sn-glycerol-3-phosphate 3-phosphatidyltransferase (rxn10261_c0), EC 2.7.8.5
   Glycerol-3-phosphate + CDP-1,2-diisotetradecanoylglycerol <=> CMP + Diisotetradecanoylphosphatidylglycerophosphate  (cytosol)
   Genes: SPISAL_RS04030

61. isotetradecanoyl-Diacylglycerol kinase (rxn10255_c0), EC 2.7.1.107
   ATP + 1,2-Diisotetradecanoyl-sn-glycerol <=> ADP + 1,2-diisotetradecanoyl-sn-glycerol 3-phosphate  (cytosol)
   Genes: SPISAL_RS03620

62. isotetradecanoyl-glycerol-3-phosphate O-acyltransferase (rxn10207_c0), EC 2.3.1.15
   Glycerol-3-phosphate + fa1coa => CoA + 1-isotetradecanoyl-sn-glycerol 3-phosphate  (cytosol)
   Genes: SPISAL_RS00555 and SPISAL_RS04170

63. 15-methyl-hexa-decanoyl-ACP:[acyl-carrier-protein] transferase (rxn05454_c0), EC 2.3.1.0
   CoA + 2 H+ + 15-methyl-hexa-decanoyl-ACP <=> fa11coa + ACP  (cytosol)
   Genes: SPISAL_RS04160

64. isoheptadecanoyl-glycerol-3-phosphate O-acyltransferase (rxn10205_c0), EC 2.3.1.15
   Glycerol-3-phosphate + fa11coa => CoA + 1-isoheptadecanoyl-sn-glycerol 3-phosphate  (cytosol)
   Genes: SPISAL_RS00555 and SPISAL_RS04170

65. isoheptadecanoyl-1-acylglycerol-3-phosphate O-acyltransferase (rxn10214_c0), EC 2.3.1.51
   fa11coa + 1-isoheptadecanoyl-sn-glycerol 3-phosphate => CoA + H+ + 1,2-diisoheptadecanoyl-sn-glycerol 3-phosphate  (cytosol)
   Genes: SPISAL_RS00025

66. isoheptadecanoyl-Diacylglycerol kinase (rxn10253_c0), EC 2.7.1.107
   ATP + 1,2-Diisoheptadecanoyl-sn-glycerol <=> ADP + 1,2-diisoheptadecanoyl-sn-glycerol 3-phosphate  (cytosol)
   Genes: SPISAL_RS03620

67. isoheptadecanoyl-phosphatidate cytidylyltransferase (rxn10220_c0), EC 2.7.7.41
   CTP + 1,2-diisoheptadecanoyl-sn-glycerol 3-phosphate <=> PPi + H+ + CDP-1,2-diisoheptadecanoylglycerol  (cytosol)
   Genes: SPISAL_RS04565

68. isoheptadecanoyl-CDPdiacylglycerol-serine O-phosphatidyltransferase (rxn10226_c0), EC 2.7.8.8
   L-Serine + CDP-1,2-diisoheptadecanoylglycerol => CMP + 2 H+ + Diisoheptadecanoylphosphatidylserine  (cytosol)
   Genes: SPISAL_RS02595

69. isoheptadecanoyl-phosphatidylserine decarboxylase (rxn10232_c0), EC 4.1.1.65
   2 H+ + Diisoheptadecanoylphosphatidylserine <=> CO2 + Diisoheptadecanoylphosphatidylethanolamine  (cytosol)
   Genes: SPISAL_RS06605

70. isoheptadecanoyl-CDPdiacylglycerol:sn-glycerol-3-phosphate 3-phosphatidyltransferase (rxn10259_c0), EC 2.7.8.5
   Glycerol-3-phosphate + CDP-1,2-diisoheptadecanoylglycerol <=> CMP + Diisoheptadecanoylphosphatidylglycerophosphate  (cytosol)
   Genes: SPISAL_RS04030

71. isoheptadecanoyl-Phosphatidylglycerophosphate phosphohydrolase (rxn10265_c0), EC 3.1.3.27
   H2O + Diisoheptadecanoylphosphatidylglycerophosphate => Phosphate + H+ + Diisoheptadecanoylphosphatidylglycerol  (cytosol)

72. 3-methylbutanoyl-CoA:[acyl-carrier-protein] transferase (rxn05383_c0), EC 2.3.1.0
   Isovaleryl-CoA + ACP <=> CoA + H+ + isovaleryl-ACP  (cytosol)
   Genes: SPISAL_RS04160

73. 3-methylbutanoyl-ACP:malonyl-[acyl-carrier-protein] C-acyltransferase (decarboxylating) (rxn05384_c0), EC 2.3.1.0
   Malonyl-acyl-carrierprotein- + isovaleryl-ACP => CO2 + ACP + 5-methyl-3-oxo-hexanoyl-ACP  (cytosol)
   Genes: SPISAL_RS04165 and SPISAL_RS00195 and SPISAL_RS04145

74. 5-methyl-3-oxo-hexanoyl-ACP:NADP+ oxidoreductase (rxn05385_c0), EC 1.1.1.0
   NADPH + H+ + 5-methyl-3-oxo-hexanoyl-ACP <=> NADP + 5-methyl-3-hydroxy-hexanoyl-ACP  (cytosol)
   Genes: SPISAL_RS08515 and SPISAL_RS00510 and SPISAL_RS04155

75. 5-methyl-3-hydroxy-hexanoyl-ACP hydro-lyase (rxn05386_c0), EC 4.2.1.0
   5-methyl-3-hydroxy-hexanoyl-ACP => H2O + 5-methyl-trans-hex-2-enoyl-ACP  (cytosol)

76. 5-methyl-trans-hex-2-enoyl-ACP:NAD+ oxidoreductase (A-specific) (rxn05439_c0), EC 1.3.1.0
   NADH + H+ + 5-methyl-trans-hex-2-enoyl-ACP => NAD + 5-methyl-hexanoyl-ACP  (cytosol)
   Genes: SPISAL_RS02910

77. 5-methyl-hexanoyl-ACP:malonyl-[acyl-carrier-protein] C-acyltransferase (decarboxylating) (rxn05388_c0), EC 2.3.1.0
   Malonyl-acyl-carrierprotein- + 5-methyl-hexanoyl-ACP => CO2 + ACP + 7-methyl-3-oxo-octanoyl-ACP  (cytosol)
   Genes: SPISAL_RS04165 and SPISAL_RS00195 and SPISAL_RS04145

78. 7-methyl-3-oxo-octanoyl-ACP:NADP+ oxidoreductase (rxn05389_c0), EC 1.1.1.0
   NADPH + H+ + 7-methyl-3-oxo-octanoyl-ACP <=> NADP + 7-methyl-3-hydroxy-octanoyl-ACP  (cytosol)
   Genes: SPISAL_RS08515 and SPISAL_RS00510 and SPISAL_RS04155

79. 7-methyl-3-hydroxy-octanoyl-ACP hydro-lyase (rxn05390_c0), EC 4.2.1.0
   7-methyl-3-hydroxy-octanoyl-ACP => H2O + 7-methyl-trans-oct-2-enoyl-ACP  (cytosol)

80. 7-methyl-trans-oct-2-enoyl-ACP:NAD+ oxidoreductase (A-specific) (rxn05440_c0), EC 1.3.1.0
   NADH + H+ + 7-methyl-trans-oct-2-enoyl-ACP => NAD + 7-methyl-octanoyl-ACP  (cytosol)
   Genes: SPISAL_RS02910

81. 7-methyl-octanoyl-ACP:malonyl-[acyl-carrier-protein] C-acyltransferase (decarboxylating) (rxn05392_c0), EC 2.3.1.0
   Malonyl-acyl-carrierprotein- + 7-methyl-octanoyl-ACP => CO2 + ACP + 9-methyl-3-oxo-decanoyl-ACP  (cytosol)
   Genes: SPISAL_RS04165 and SPISAL_RS00195 and SPISAL_RS04145

82. 9-methyl-3-oxo-decanoyl-ACP:NADP+ oxidoreductase (rxn05393_c0), EC 1.1.1.0
   NADPH + H+ + 9-methyl-3-oxo-decanoyl-ACP <=> NADP + 9-methyl-3-hydroxy-decanoyl-ACP  (cytosol)
   Genes: SPISAL_RS08515 and SPISAL_RS00510 and SPISAL_RS04155

83. 9-methyl-3-hydroxy-decanoyl-ACP hydro-lyase (rxn05394_c0), EC 4.2.1.0
   9-methyl-3-hydroxy-decanoyl-ACP => H2O + 9-methyl-trans-dec-2-enoyl-ACP  (cytosol)

84. 9-methyl-trans-dec-2-enoyl-ACP:NAD+ oxidoreductase (A-specific) (rxn05441_c0), EC 1.3.1.0
   NADH + H+ + 9-methyl-trans-dec-2-enoyl-ACP => NAD + 9-methyl-decanoyl-ACP  (cytosol)
   Genes: SPISAL_RS02910

85. 9-methyl-decanoyl-ACP:malonyl-[acyl-carrier-protein] C-acyltransferase (decarboxylating) (rxn05396_c0), EC 2.3.1.0
   Malonyl-acyl-carrierprotein- + 9-methyl-decanoyl-ACP => CO2 + ACP + 11-methyl-3-oxo-dodecanoyl-ACP  (cytosol)
   Genes: SPISAL_RS04165 and SPISAL_RS00195 and SPISAL_RS04145

86. 11-methyl-3-oxo-dodecanoyl-ACP:NADP+ oxidoreductase (rxn05397_c0), EC 1.1.1.0
   NADPH + H+ + 11-methyl-3-oxo-dodecanoyl-ACP <=> NADP + 11-methyl-3-hydroxy-dodecanoyl-ACP  (cytosol)
   Genes: SPISAL_RS08515 and SPISAL_RS00510 and SPISAL_RS04155

87. 11-methyl-3-hydroxy-dodecanoyl-ACP hydro-lyase (rxn05398_c0), EC 4.2.1.0
   11-methyl-3-hydroxy-dodecanoyl-ACP => H2O + 11-methyl-trans-dodec-2-enoyl-ACP  (cytosol)

88. 11-methyl-trans-dodec-2-enoyl-ACP:NAD+ oxidoreductase (A-specific) (rxn05442_c0), EC 1.3.1.0
   NADH + H+ + 11-methyl-trans-dodec-2-enoyl-ACP => NAD + 11-methyl-dodecanoyl-ACP  (cytosol)
   Genes: SPISAL_RS02910

89. 11-methyl-dodecanoyl-ACP:malonyl-[acyl-carrier-protein] C-acyltransferase (decarboxylating) (rxn05400_c0), EC 2.3.1.0
   Malonyl-acyl-carrierprotein- + 11-methyl-dodecanoyl-ACP => CO2 + ACP + 13-methyl-3-oxo-tetra-decanoyl-ACP  (cytosol)
   Genes: SPISAL_RS04165 and SPISAL_RS00195 and SPISAL_RS04145

90. 13-methyl-3-oxo-tetra-decanoyl-ACP:NADP+ oxidoreductase (rxn05401_c0), EC 1.1.1.0
   NADPH + H+ + 13-methyl-3-oxo-tetra-decanoyl-ACP <=> NADP + 13-methyl-3-hydroxy-tetra-decanoyl-ACP  (cytosol)
   Genes: SPISAL_RS08515 and SPISAL_RS00510 and SPISAL_RS04155

91. 13-methyl-3-hydroxy-tetra-decanoyl-ACP hydro-lyase (rxn05402_c0), EC 4.2.1.0
   13-methyl-3-hydroxy-tetra-decanoyl-ACP => H2O + 13-methyl-trans-tetra-dec-2-enoyl-ACP  (cytosol)

92. 13-methyl-trans-tetra-dec-2-enoyl-ACP:NAD+ oxidoreductase (A-specific) (rxn05443_c0), EC 1.3.1.0
   NADH + H+ + 13-methyl-trans-tetra-dec-2-enoyl-ACP => NAD + 13-methyl-tetra-decanoyl-ACP  (cytosol)
   Genes: SPISAL_RS02910